# Carbon metabolism - Mycobacterium tuberculosis variant bovis BCG Pasteur 1173P2
KEGG pathway mbb01200
Organism: Mycobacterium tuberculosis variant bovis BCG Pasteur 1173P2 (Prokaryotes > Bacteria > Actinomycetota > Mycobacterium)
Derived from the reference map by orthology, which does not show that the pathway is active here.
Class: Pathway map

[Pentose phosphate pathway (Pentose phosphate cycle) (module M00004, complete in this genome)]
1) beta-D-Glucose 6-phosphate => D-Glucono-1,5-lactone 6-phosphate. beta-D-Glucose 6-phosphate + NADP+ <=> D-Glucono-1,5-lactone 6-phosphate + NADPH + H+ (R02736, EC 1.1.1.363, 1.1.1.49). Catalysed by glucose-6-phosphate 1-dehydrogenase: zwf1 (BCG_1182), zwf2 (BCG_1508c). Alternatively: beta-D-Glucose 6-phosphate + NAD+ <=> D-Glucono-1,5-lactone 6-phosphate + NADH + H+ (R10907, EC 1.1.1.363). Catalysed by glucose-6-phosphate 1-dehydrogenase: zwf1, zwf2.
2) D-Glucono-1,5-lactone 6-phosphate => 6-Phospho-D-gluconate. D-Glucono-1,5-lactone 6-phosphate + H2O <=> 6-Phospho-D-gluconate (R02035, EC 3.1.1.31). Catalysed by 6-phosphogluconolactonase: devB (BCG_1506c).
3) 6-Phospho-D-gluconate => D-Ribulose 5-phosphate. 6-Phospho-D-gluconate + NADP+ <=> D-Ribulose 5-phosphate + CO2 + NADPH + H+ (R01528, EC 1.1.1.44). Catalysed by 6-phosphogluconate dehydrogenase: gnd2 (BCG_1183), gnd1 (BCG_1880c). Alternatively: 6-Phospho-D-gluconate + NAD+ <=> D-Ribulose 5-phosphate + CO2 + NADH + H+ (R10221, EC 1.1.1.343). Catalysed by 6-phosphogluconate dehydrogenase: gnd2, gnd1.
4) D-Ribulose 5-phosphate <=> D-Xylulose 5-phosphate (R01529, EC 5.1.3.1). Catalysed by ribulose-phosphate 3-epimerase: rpe (BCG_1469).
5) From the product of step 3: D-Ribulose 5-phosphate <=> D-Ribose 5-phosphate. D-Ribose 5-phosphate <=> D-Ribulose 5-phosphate (R01056, EC 5.3.1.6). Catalysed by ribose 5-phosphate isomerase B: rpiB (BCG_2485c).
6) D-Ribose 5-phosphate + D-Xylulose 5-phosphate <=> Sedoheptulose 7-phosphate + D-Glyceraldehyde 3-phosphate. Sedoheptulose 7-phosphate + D-Glyceraldehyde 3-phosphate <=> D-Ribose 5-phosphate + D-Xylulose 5-phosphate (R01641, EC 2.2.1.1). Catalysed by transketolase: tkt (BCG_1510c).
7) Sedoheptulose 7-phosphate + D-Glyceraldehyde 3-phosphate <=> D-Erythrose 4-phosphate + D-Fructose 6-phosphate (R08575, EC 2.2.1.2). Catalysed by transaldolase: tal (BCG_1509c).
8) D-Erythrose 4-phosphate + D-Xylulose 5-phosphate <=> D-Fructose 6-phosphate + D-Glyceraldehyde 3-phosphate. D-Fructose 6-phosphate + D-Glyceraldehyde 3-phosphate <=> D-Erythrose 4-phosphate + D-Xylulose 5-phosphate (R01067, EC 2.2.1.1). Catalysed by transketolase: tkt.
9) D-Fructose 6-phosphate <=> alpha-D-Glucose 6-phosphate. alpha-D-Glucose 6-phosphate <=> D-Fructose 6-phosphate (R13199, EC 5.3.1.9). Catalysed by glucose-6-phosphate isomerase: pgi (BCG_1000c).
10) alpha-D-Glucose 6-phosphate <=> beta-D-Glucose 6-phosphate (R02739, EC 5.3.1.9). Catalysed by glucose-6-phosphate isomerase: pgi.

[Glycolysis (Embden-Meyerhof pathway), glucose => pyruvate (module M00001, complete in this genome)]
1) alpha-D-Glucose => alpha-D-Glucose 6-phosphate. ATP + alpha-D-Glucose <=> ADP + alpha-D-Glucose 6-phosphate (R01786, EC 2.7.1.2). Catalysed by glucokinase: BCG_0699. Alternatively: Polyphosphate + alpha-D-Glucose <=> Polyphosphate + alpha-D-Glucose 6-phosphate (R02189, EC 2.7.1.63). Catalysed by polyphosphate glucokinase: ppgK (BCG_2715).
2) alpha-D-Glucose 6-phosphate <=> D-Fructose 6-phosphate. Reaction R13199 (pgi), as in step 9 of module M00004.
3) D-Fructose 6-phosphate => D-Fructose 1,6-bisphosphate. ATP + D-Fructose 6-phosphate <=> ADP + D-Fructose 1,6-bisphosphate (R00756, EC 2.7.1.11). Catalysed by 6-phosphofructokinase 2: pfkB (BCG_2048c); ATP-dependent phosphofructokinase / diphosphate-dependent phosphofructokinase: pfkA (BCG_3032c).
4) D-Fructose 1,6-bisphosphate <=> Glycerone phosphate + D-Glyceraldehyde 3-phosphate (R01068, EC 4.1.2.13). Catalysed by fructose-bisphosphate aldolase, class II: fba (BCG_0401c).
5) Glycerone phosphate <=> D-Glyceraldehyde 3-phosphate. D-Glyceraldehyde 3-phosphate <=> Glycerone phosphate (R01015, EC 5.3.1.1). Catalysed by triosephosphate isomerase (TIM): tpi (BCG_1499).
6) D-Glyceraldehyde 3-phosphate <=> 3-Phospho-D-glyceroyl phosphate. D-Glyceraldehyde 3-phosphate + Orthophosphate + NAD+ <=> 3-Phospho-D-glyceroyl phosphate + NADH + H+ (R01061, EC 1.2.1.12). Catalysed by glyceraldehyde 3-phosphate dehydrogenase (phosphorylating): gap (BCG_1497).
7) 3-Phospho-D-glyceroyl phosphate <=> 3-Phospho-D-glycerate. ATP + 3-Phospho-D-glycerate <=> ADP + 3-Phospho-D-glyceroyl phosphate (R01512, EC 2.7.2.3). Catalysed by phosphoglycerate kinase: pgk (BCG_1498).
8) 3-Phospho-D-glycerate <=> 2-Phospho-D-glycerate. 2-Phospho-D-glycerate <=> 3-Phospho-D-glycerate (R01518, EC 5.4.2.11). Catalysed by 2,3-bisphosphoglycerate-dependent phosphoglycerate mutase: gpm1 (BCG_0530).
9) 2-Phospho-D-glycerate <=> Phosphoenolpyruvate. 2-Phospho-D-glycerate <=> Phosphoenolpyruvate + H2O (R00658, EC 4.2.1.11). Catalysed by enolase 1/2/3: eno (BCG_1080).
10) Phosphoenolpyruvate => Pyruvate. ATP + Pyruvate <=> ADP + Phosphoenolpyruvate (R00200, EC 2.7.1.40). Catalysed by pyruvate kinase: pykA (BCG_1655).

[Citrate cycle (TCA cycle, Krebs cycle) (module M00009, complete in this genome)]
1) Acetyl-CoA + Oxaloacetate <=> Citrate. Citrate + CoA <=> Acetyl-CoA + H2O + Oxaloacetate (R00351, EC 2.3.3.1, 2.3.3.5). Catalysed by citrate synthase: citA (BCG_0941c), gltA2 (BCG_0948); 2-methylcitrate synthase: gltA1 (BCG_1192).
2) Citrate => Isocitrate. Citrate <=> cis-Aconitate + H2O (R01325, EC 4.2.1.3). Catalysed by aconitate hydratase A / 2-methylisocitrate dehydratase: acn (BCG_1537c). Then: Isocitrate <=> cis-Aconitate + H2O (R01900, EC 4.2.1.3). Catalysed by aconitate hydratase A / 2-methylisocitrate dehydratase: acn. Alternatively: Citrate <=> Isocitrate (R01324, EC 4.2.1.3). Catalysed by aconitate hydratase A / 2-methylisocitrate dehydratase: acn.
3) Isocitrate => 2-Oxoglutarate. Isocitrate + NADP+ <=> Oxalosuccinate + NADPH + H+ (R01899, EC 1.1.1.42). Catalysed by isocitrate dehydrogenase: icd2 (BCG_0097c), icd1 (BCG_3409c). Then: Oxalosuccinate <=> 2-Oxoglutarate + CO2 (R00268, EC 1.1.1.42). Catalysed by isocitrate dehydrogenase: icd2, icd1. Alternatively: Isocitrate + NADP+ <=> 2-Oxoglutarate + CO2 + NADPH + H+ (R00267, EC 1.1.1.42). Catalysed by isocitrate dehydrogenase: icd2, icd1.
4) 2-Oxoglutarate + Enzyme N6-(lipoyl)lysine => [Dihydrolipoyllysine-residue succinyltransferase] S-succinyldihydrolipoyllysine. 2-Oxoglutarate + Thiamin diphosphate <=> 3-Carboxy-1-hydroxypropyl-ThPP + CO2 (R00621, EC 1.2.4.2). Catalysed by multifunctional 2-oxoglutarate metabolism enzyme: kgd (BCG_1308c). Then: 3-Carboxy-1-hydroxypropyl-ThPP + Enzyme N6-(lipoyl)lysine <=> [Dihydrolipoyllysine-residue succinyltransferase] S-succinyldihydrolipoyllysine + Thiamin diphosphate (R03316, EC 1.2.4.2). Catalysed by multifunctional 2-oxoglutarate metabolism enzyme: kgd. Alternatively: 2-Oxoglutarate + Enzyme N6-(lipoyl)lysine <=> [Dihydrolipoyllysine-residue succinyltransferase] S-succinyldihydrolipoyllysine + CO2 (R01700, EC 1.2.4.2). Catalysed by multifunctional 2-oxoglutarate metabolism enzyme: kgd.
5) [Dihydrolipoyllysine-residue succinyltransferase] S-succinyldihydrolipoyllysine => Succinyl-CoA + Enzyme N6-(dihydrolipoyl)lysine. Succinyl-CoA + Enzyme N6-(dihydrolipoyl)lysine <=> CoA + [Dihydrolipoyllysine-residue succinyltransferase] S-succinyldihydrolipoyllysine (R02570, EC 2.3.1.61). Catalysed by multifunctional 2-oxoglutarate metabolism enzyme: kgd.
6) Enzyme N6-(dihydrolipoyl)lysine => Enzyme N6-(lipoyl)lysine. Enzyme N6-(dihydrolipoyl)lysine + NAD+ <=> Enzyme N6-(lipoyl)lysine + NADH + H+ (R07618, EC 1.8.1.4). Catalysed by dihydrolipoyl dehydrogenase: lpd (BCG_0502).
  Alternative to steps 4-5: 2-Oxoglutarate <=> Succinyl-CoA. 2 Reduced ferredoxin + Succinyl-CoA + CO2 + 2 H+ <=> 2 Oxidized ferredoxin + 2-Oxoglutarate + CoA (R01197, EC 1.2.7.11, 1.2.7.3). Catalysed by 2-oxoglutarate/2-oxoacid ferredoxin oxidoreductase subunit alpha: BCG_2475c; 2-oxoglutarate/2-oxoacid ferredoxin oxidoreductase subunit beta: BCG_2474c.
7) Succinyl-CoA <=> Succinate. ATP + Succinate + CoA <=> ADP + Orthophosphate + Succinyl-CoA (R00405, EC 6.2.1.5). Catalysed by succinyl-CoA synthetase alpha subunit: sucD (BCG_1006); succinyl-CoA synthetase beta subunit: sucC (BCG_1005).
8) Succinate <=> Fumarate. Quinone + Succinate <=> Hydroquinone + Fumarate (R02164, EC 1.3.5.1). Catalysed by succinate dehydrogenase flavoprotein subunit: BCG_0286c, sdhA (BCG_3384); succinate dehydrogenase iron-sulfur subunit: BCG_0285c, sdhB (BCG_3385); succinate dehydrogenase cytochrome b subunit: sdhC (BCG_3382); succinate dehydrogenase membrane anchor subunit: sdhD (BCG_3383); succinate dehydrogenase flavoprotein subunit: frdA (BCG_1604); succinate dehydrogenase iron-sulfur subunit: frdBC (BCG_1605); succinate dehydrogenase subunit D: frdD (BCG_1606).
9) Fumarate <=> (S)-Malate. (S)-Malate <=> Fumarate + H2O (R01082, EC 4.2.1.2). Catalysed by fumarate hydratase, class II: fum (BCG_1158c).
10) (S)-Malate => Oxaloacetate. (S)-Malate + NAD+ <=> Oxaloacetate + NADH + H+ (R00342, EC 1.1.1.37). Catalysed by malate dehydrogenase: mdh (BCG_1300). Alternatively: (S)-Malate + Quinone <=> Oxaloacetate + Hydroquinone (R00361, EC 1.1.5.4). Catalysed by malate dehydrogenase (quinone): mqo (BCG_2872c).

[Methylcitrate cycle (module M00982, complete in this genome)]
1) Oxaloacetate + Propanoyl-CoA <=> 2-Methylcitrate. 2-Methylcitrate + CoA <=> Propanoyl-CoA + Oxaloacetate + H2O (R00931, EC 2.3.3.5). Catalysed by 2-methylcitrate synthase: gltA1.
2) 2-Methylcitrate => 2-Methyl-trans-aconitate. Reaction R11263. No gene is listed for this step.
3) 2-Methyl-trans-aconitate => (Z)-But-2-ene-1,2,3-tricarboxylate. Reaction R11264. No gene is listed for this step.
  Alternative to steps 2-3: 2-Methylcitrate => (Z)-But-2-ene-1,2,3-tricarboxylate. 2-Methylcitrate <=> (Z)-But-2-ene-1,2,3-tricarboxylate + H2O (R04424, EC 4.2.1.79). Catalysed by 2-methylcitrate dehydratase: BCG_1191.
4) (Z)-But-2-ene-1,2,3-tricarboxylate <=> (2S,3R)-3-Hydroxybutane-1,2,3-tricarboxylate. (2S,3R)-3-Hydroxybutane-1,2,3-tricarboxylate <=> (Z)-But-2-ene-1,2,3-tricarboxylate + H2O (R04425, EC 4.2.1.99). Catalysed by aconitate hydratase A / 2-methylisocitrate dehydratase: acn.
5) (2S,3R)-3-Hydroxybutane-1,2,3-tricarboxylate <=> Succinate. (2S,3R)-3-Hydroxybutane-1,2,3-tricarboxylate <=> Pyruvate + Succinate (R00409, EC 4.1.3.30). Catalysed by isocitrate/methylisocitrate lyase: icl (BCG_0507), aceA (BCG_1954).
6) Succinate <=> Fumarate. Reaction R02164 (BCG_0286c, sdhA, BCG_0285c, sdhB, sdhC, sdhD, frdA, frdBC, frdD), as in step 8 of module M00009.
7) Fumarate <=> (S)-Malate. Reaction R01082 (fum), as in step 9 of module M00009.
8) (S)-Malate => Oxaloacetate. Reaction R00342 (mdh), as in step 10 of module M00009. Alternatively: Reaction R00361 (mqo), as in step 10 of module M00009.

[Glyoxylate cycle (module M00012, complete in this genome)]
1) Acetyl-CoA + Oxaloacetate <=> Citrate. Reaction R00351 (citA, gltA2, gltA1), as in step 1 of module M00009.
2) Citrate => cis-Aconitate. Reaction R01325 (acn), as in step 2 of module M00009.
3) cis-Aconitate => Isocitrate. Reaction R01900 (acn), as in step 2 of module M00009.
4) Isocitrate => Glyoxylate. Isocitrate <=> Succinate + Glyoxylate (R00479, EC 4.1.3.1). Catalysed by isocitrate/methylisocitrate lyase: icl, aceA.
5) Acetyl-CoA + Glyoxylate <=> (S)-Malate. (S)-Malate + CoA <=> Acetyl-CoA + H2O + Glyoxylate (R00472, EC 2.3.3.9). Catalysed by malate synthase: glcB (BCG_1872c).
6) (S)-Malate <=> Oxaloacetate. Reaction R00342 (mdh), as in step 10 of module M00009.

[Glycine cleavage system (module M00621, complete in this genome)]
1) Glycine + Lipoylprotein <=> [Protein]-S8-aminomethyldihydrolipoyllysine + CO2 (R03425, EC 1.4.4.2). Catalysed by glycine cleavage system P protein (glycine dehydrogenase): gcvB (BCG_1867).
2) [Protein]-S8-aminomethyldihydrolipoyllysine + Tetrahydrofolate <=> Dihydrolipoylprotein + 5,10-Methylenetetrahydrofolate + Ammonia (R04125, EC 2.1.2.10). Catalysed by glycine cleavage system T protein (aminomethyltransferase): gcvT (BCG_2227c).
3) Dihydrolipoylprotein => Lipoylprotein. Dihydrolipoylprotein + NAD+ <=> Lipoylprotein + NADH + H+ (R03815, EC 1.8.1.4). Catalysed by dihydrolipoyl dehydrogenase: lpd.
4) From the substrate of step 2: Glycine + Tetrahydrofolate => Ammonia + 5,10-Methylenetetrahydrofolate. Glycine + Tetrahydrofolate + NAD+ <=> 5,10-Methylenetetrahydrofolate + Ammonia + CO2 + NADH + H+ (R01221, EC 1.4.1.27). Catalysed by glycine cleavage system P protein (glycine dehydrogenase): gcvB; dihydrolipoyl dehydrogenase: lpd; glycine cleavage system T protein (aminomethyltransferase): gcvT; glycine cleavage system H protein: gcvH (BCG_1861).

[Serine biosynthesis, glycerate-3P => serine (module M00020, complete in this genome)]
1) 3-Phospho-D-glycerate => 3-Phosphonooxypyruvate. 3-Phospho-D-glycerate + NAD+ <=> 3-Phosphonooxypyruvate + NADH + H+ (R01513, EC 1.1.1.95). Catalysed by D-3-phosphoglycerate dehydrogenase / 2-oxoglutarate reductase: serA2 (BCG_0778c), serA1 (BCG_3017c).
2) 3-Phosphonooxypyruvate => O-Phospho-L-serine. O-Phospho-L-serine + 2-Oxoglutarate <=> 3-Phosphonooxypyruvate + L-Glutamate (R04173, EC 2.6.1.52). Catalysed by phosphoserine aminotransferase: serC (BCG_0936c).
3) O-Phospho-L-serine => L-Serine. O-Phospho-L-serine + H2O <=> L-Serine + Orthophosphate (R00582, EC 3.1.3.3). Catalysed by phosphoserine phosphatase: serB2 (BCG_3066c).

[Propanoyl-CoA metabolism, propanoyl-CoA => succinyl-CoA (module M00741, complete in this genome)]
1) Propanoyl-CoA => (S)-Methylmalonyl-CoA. ATP + Propanoyl-CoA + HCO3- <=> ADP + Orthophosphate + (S)-Methylmalonyl-CoA (R01859, EC 6.4.1.3). Catalysed by acetyl-CoA/propionyl-CoA/long-chain acyl-CoA carboxylase, biotin carboxylase, biotin carboxyl carrier protein: accA3 (BCG_3314); acetyl-CoA/propionyl-CoA carboxylase carboxyl transferase subunit: accD6 (BCG_2264); propionyl-CoA/long-chain acyl-CoA carboxylase carboxyl transferase subunit: accD5 (BCG_3309); acyl-CoA carboxylase epsilon subunit: BCG_3310.
2) (S)-Methylmalonyl-CoA => (R)-Methylmalonyl-CoA. (R)-Methylmalonyl-CoA <=> (S)-Methylmalonyl-CoA (R02765, EC 5.1.99.1). Catalysed by methylmalonyl-CoA/ethylmalonyl-CoA epimerase: BCG_1384c.
3) (R)-Methylmalonyl-CoA <=> Succinyl-CoA (R00833, EC 5.4.99.2). Catalysed by methylmalonyl-CoA mutase: mutA (BCG_1555), mutB (BCG_1556).

[Cysteine biosynthesis, serine => cysteine (module M00021, complete in this genome)]
1) L-Serine => O-Acetyl-L-serine. L-Serine + Acetyl-CoA <=> O-Acetyl-L-serine + CoA (R00586, EC 2.3.1.30). Catalysed by serine O-acetyltransferase: BCG_2357.
2) O-Acetyl-L-serine + Hydrogen sulfide => L-Cysteine. O-Acetyl-L-serine + Hydrogen sulfide <=> L-Cysteine + Acetate (R00897, EC 2.5.1.47). Catalysed by cysteine synthase: cysK1 (BCG_2356), BCG_3743.

[Phosphate acetyltransferase-acetate kinase pathway, acetyl-CoA => acetate (module M00579, complete in this genome)]
1) Acetyl-CoA <=> Acetyl phosphate. Acetyl-CoA + Orthophosphate <=> CoA + Acetyl phosphate (R00230, EC 2.3.1.8). Catalysed by phosphate acetyltransferase: pta (BCG_0447).
2) Acetyl phosphate <=> Acetate. ATP + Acetate <=> ADP + Acetyl phosphate (R00315, EC 2.7.2.1). Catalysed by acetate kinase: ackA (BCG_0448).

[Reductive pentose phosphate cycle (Calvin cycle) (module M00165, partly present)]
1) CO2 + D-Ribulose 1,5-bisphosphate => 3-Phospho-D-glycerate. Reaction R00024. No gene is listed for this step.
2) 3-Phospho-D-glycerate <=> 3-Phospho-D-glyceroyl phosphate. Reaction R01512 (pgk), as in step 7 of module M00001.
3) 3-Phospho-D-glyceroyl phosphate <=> D-Glyceraldehyde 3-phosphate. Reaction R01061 (gap), as in step 6 of module M00001.
4) D-Glyceraldehyde 3-phosphate <=> Glycerone phosphate. Reaction R01015 (tpi), as in step 5 of module M00001.
5) D-Glyceraldehyde 3-phosphate + Glycerone phosphate <=> D-Fructose 1,6-bisphosphate. Reaction R01068 (fba), as in step 4 of module M00001.
6) D-Fructose 1,6-bisphosphate => D-Fructose 6-phosphate. D-Fructose 1,6-bisphosphate + H2O <=> D-Fructose 6-phosphate + Orthophosphate (R00762, EC 3.1.3.11). Catalysed by fructose-1,6-bisphosphatase II: BCG_1159c.
7) D-Fructose 6-phosphate + D-Glyceraldehyde 3-phosphate <=> D-Erythrose 4-phosphate + D-Xylulose 5-phosphate. Reaction R01067 (tkt), as in step 8 of module M00004.
8) D-Erythrose 4-phosphate + Glycerone phosphate => Sedoheptulose 1,7-bisphosphate. Sedoheptulose 1,7-bisphosphate <=> Glycerone phosphate + D-Erythrose 4-phosphate (R01829, EC 4.1.2.13). Catalysed by fructose-bisphosphate aldolase, class II: fba.
9) From the product of step 7: D-Erythrose 4-phosphate + D-Fructose 6-phosphate <=> Sedoheptulose 7-phosphate + D-Glyceraldehyde 3-phosphate. Reaction R08575 (tal), as in step 7 of module M00004.
10) From the product of step 8: Sedoheptulose 1,7-bisphosphate => Sedoheptulose 7-phosphate. Reaction R01845. No gene is listed for this step.
11) Sedoheptulose 7-phosphate + D-Glyceraldehyde 3-phosphate <=> D-Ribose 5-phosphate + D-Xylulose 5-phosphate. Reaction R01641 (tkt), as in step 6 of module M00004.
12) D-Ribose 5-phosphate <=> D-Ribulose 5-phosphate. Reaction R01056 (rpiB), as in step 5 of module M00004.
13) From the product of step 11: D-Xylulose 5-phosphate <=> D-Ribulose 5-phosphate. Reaction R01529 (rpe), as in step 4 of module M00004.
14) D-Ribulose 5-phosphate => D-Ribulose 1,5-bisphosphate. Reaction R01523. No gene is listed for this step.

[Reductive citrate cycle (Arnon-Buchanan cycle) (module M00173, partly present)]
1) Acetyl-CoA <=> Pyruvate. 2 Reduced ferredoxin + Acetyl-CoA + CO2 + 2 H+ <=> 2 Oxidized ferredoxin + Pyruvate + CoA (R01196, EC 1.2.7.11). Catalysed by 2-oxoglutarate/2-oxoacid ferredoxin oxidoreductase subunit alpha: BCG_2475c; 2-oxoglutarate/2-oxoacid ferredoxin oxidoreductase subunit beta: BCG_2474c.
2) Pyruvate => Phosphoenolpyruvate. ATP + Pyruvate + Orthophosphate <=> AMP + Phosphoenolpyruvate + Diphosphate (R00206, EC 2.7.9.1). Catalysed by pyruvate, orthophosphate dikinase: ppdK (BCG_1188c).
3) Phosphoenolpyruvate => Oxaloacetate. Reaction R00345. No gene is listed for this step.
  Alternative to steps 2-3: Pyruvate => Oxaloacetate. ATP + Pyruvate + HCO3- <=> ADP + Orthophosphate + Oxaloacetate (R00344, EC 6.4.1.1). Catalysed by pyruvate carboxylase: pca (BCG_2988c).
4) Oxaloacetate <=> (S)-Malate. Reaction R00342 (mdh), as in step 10 of module M00009.
5) (S)-Malate <=> Fumarate. Reaction R01082 (fum), as in step 9 of module M00009.
6) Fumarate <=> Succinate. Reaction R02164 (BCG_0286c, sdhA, BCG_0285c, sdhB, sdhC, sdhD, frdA, frdBC, frdD), as in step 8 of module M00009.
7) Succinate <=> Succinyl-CoA. Reaction R00405 (sucD, sucC), as in step 7 of module M00009.
8) Succinyl-CoA <=> 2-Oxoglutarate. Reaction R01197 (BCG_2475c, BCG_2474c), as in the alternative to steps 4-5 of module M00009.
9) 2-Oxoglutarate <=> Isocitrate. Reaction R00267 (icd2, icd1), as in step 3 of module M00009.
10) Isocitrate => cis-Aconitate. Reaction R01900 (acn), as in step 2 of module M00009.
11) cis-Aconitate => Citrate. Reaction R01325 (acn), as in step 2 of module M00009.
12) Citrate => (3S)-Citryl-CoA. Reaction R01322. No gene is listed for this step.
13) (3S)-Citryl-CoA => Oxaloacetate + Acetyl-CoA. Reaction R00354. No gene is listed for this step.

[Further reactions]
  Acetyl-CoA => Malonyl-CoA. ATP + Acetyl-CoA + HCO3- <=> ADP + Orthophosphate + Malonyl-CoA (R00742, EC 6.4.1.2). Catalysed by acetyl-CoA carboxylase biotin carboxyl carrier protein: TB7.3_1 (BCG_3248c), TB7.3_2 (BCG_3341c); acetyl-CoA/propionyl-CoA/long-chain acyl-CoA carboxylase, biotin carboxylase, biotin carboxyl carrier protein: accA3; acetyl-CoA/propionyl-CoA carboxylase carboxyl transferase subunit: accD6.
  3-Hydroxypropionyl-CoA => Propenoyl-CoA. 3-Hydroxypropionyl-CoA <=> Propenoyl-CoA + H2O (R03045, EC 4.2.1.17). Catalysed by 3-hydroxyacyl-CoA dehydrogenase / enoyl-CoA hydratase / 3-hydroxybutyryl-CoA epimerase: fadB (BCG_0912).
  Crotonoyl-CoA <=> (S)-3-Hydroxybutanoyl-CoA. (S)-3-Hydroxybutanoyl-CoA <=> Crotonoyl-CoA + H2O (R03026, EC 4.2.1.17). Catalysed by 3-hydroxyacyl-CoA dehydrogenase / enoyl-CoA hydratase / 3-hydroxybutyryl-CoA epimerase: fadB.
  (S)-3-Hydroxybutanoyl-CoA <=> Acetoacetyl-CoA. (S)-3-Hydroxybutanoyl-CoA + NAD+ <=> Acetoacetyl-CoA + NADH + H+ (R01975, EC 1.1.1.35). Catalysed by 3-hydroxyacyl-CoA dehydrogenase / enoyl-CoA hydratase / 3-hydroxybutyryl-CoA epimerase: fadB.
  Acetoacetyl-CoA <=> Acetyl-CoA. 2 Acetyl-CoA <=> CoA + Acetoacetyl-CoA (R00238, EC 2.3.1.16, 2.3.1.9). Catalysed by acetyl-CoA C-acetyltransferase: fadA2 (BCG_0281), fadA (BCG_0911), BCG_0966c, fadA3 (BCG_1132c), fadA4 (BCG_1385), BCG_1903, BCG_3587, fadA5 (BCG_3610), fadA6 (BCG_3620c).
  (2S)-Ethylmalonyl-CoA <=> (2R)-Ethylmalonyl-CoA (R09979, EC 5.1.99.1). Catalysed by methylmalonyl-CoA/ethylmalonyl-CoA epimerase: BCG_1384c.
  Glycine => L-Serine. 5,10-Methylenetetrahydrofolate + Glycine + H2O <=> Tetrahydrofolate + L-Serine (R00945, EC 2.1.2.1). Catalysed by glycine hydroxymethyltransferase: glyA2 (BCG_0101c), glyA1 (BCG_1153).
  (S)-Malate <=> Pyruvate. (S)-Malate + NAD+ <=> Pyruvate + CO2 + NADH + H+ (R00214, EC 1.1.1.38). Catalysed by malate dehydrogenase (oxaloacetate-decarboxylating): mez (BCG_2354).
  Acetate => Acetyl-CoA. ATP + Acetate + CoA <=> AMP + Diphosphate + Acetyl-CoA (R00235, EC 6.2.1.1). Catalysed by acetyl-CoA synthetase: acs (BCG_3725).
  10-Formyltetrahydrofolate => 5,10-Methenyltetrahydrofolate. 5,10-Methenyltetrahydrofolate + H2O <=> 10-Formyltetrahydrofolate + H+ (R01655, EC 3.5.4.9). Catalysed by methylenetetrahydrofolate dehydrogenase (NADP+) / methenyltetrahydrofolate cyclohydrolase: folD (BCG_3428c).
  5,10-Methenyltetrahydrofolate => 5,10-Methylenetetrahydrofolate. 5,10-Methylenetetrahydrofolate + NADP+ <=> 5,10-Methenyltetrahydrofolate + NADPH (R01220, EC 1.5.1.5). Catalysed by methylenetetrahydrofolate dehydrogenase (NADP+) / methenyltetrahydrofolate cyclohydrolase: folD.
  3-Oxopropanoate => Acetyl-CoA. 3-Oxopropanoate + CoA + NAD+ <=> Acetyl-CoA + CO2 + NADH + H+ (R00705, EC 1.2.1.18, 1.2.1.27). Catalysed by malonate-semialdehyde dehydrogenase (acetylating) / methylmalonate-semialdehyde dehydrogenase: mmsA (BCG_0804c).
  3-Oxopropanoate => Acetyl-CoA. 3-Oxopropanoate + CoA + NADP+ <=> Acetyl-CoA + CO2 + NADPH + H+ (R00706, EC 1.2.1.18). Catalysed by malonate-semialdehyde dehydrogenase (acetylating) / methylmalonate-semialdehyde dehydrogenase: mmsA.
  D-Ribose 5-phosphate <=> 5-Phospho-alpha-D-ribose 1-diphosphate. ATP + D-Ribose 5-phosphate <=> AMP + 5-Phospho-alpha-D-ribose 1-diphosphate (R01049, EC 2.7.6.1). Catalysed by ribose-phosphate pyrophosphokinase: prsA (BCG_1074c).
  Pyruvate => Acetyl-CoA. Pyruvate + CoA + NAD+ <=> Acetyl-CoA + CO2 + NADH + H+ (R00209, EC 1.2.1.104). Catalysed by pyruvate dehydrogenase E1 component: aceE (BCG_2258); dihydrolipoyl dehydrogenase: lpd; pyruvate dehydrogenase E2 component (dihydrolipoyllysine-residue acetyltransferase): dlaT (BCG_2231).
  (S)-3-Hydroxybutanoyl-CoA <=> Acetoacetyl-CoA. (S)-3-Hydroxybutanoyl-CoA + NADP+ <=> Acetoacetyl-CoA + NADPH + H+ (R01976, EC 1.1.1.157). Catalysed by 3-hydroxybutyryl-CoA dehydrogenase: fadB2 (BCG_0508), fadB3 (BCG_1754).
  2-Oxoglutarate => Succinyl-CoA. 2-Oxoglutarate + CoA + NAD+ <=> Succinyl-CoA + CO2 + NADH + H+ (R08549, EC 1.2.1.105). Catalysed by dihydrolipoyl dehydrogenase: lpd; multifunctional 2-oxoglutarate metabolism enzyme: kgd.
  alpha-D-Glucose 6-phosphate <=> beta-D-Fructose 6-phosphate (R02740, EC 5.3.1.9). Catalysed by glucose-6-phosphate isomerase: pgi.
  L-Serine => Ammonia + Pyruvate. L-Serine <=> Pyruvate + Ammonia (R00220, EC 4.3.1.17, 4.3.1.19). Catalysed by L-serine dehydratase: sdaA (BCG_0100c); threonine dehydratase: ilvA (BCG_1611).
  Formaldehyde => Formate. S-(Hydroxymethyl)glutathione + NAD+ <=> S-Formylglutathione + NADH + H+ (R06983, EC 1.1.1.284). Catalysed by S-(hydroxymethyl)glutathione dehydrogenase / alcohol dehydrogenase: adhB (BCG_0813c).

[Modules complete in this genome]
  Serine biosynthesis, glycerate-3P => serine (M00020)
  Cysteine biosynthesis, serine => cysteine (M00021)
  Citrate cycle, first carbon oxidation, oxaloacetate => 2-oxoglutarate (M00010)
  Citrate cycle, second carbon oxidation, 2-oxoglutarate => oxaloacetate (M00011)
  Glyoxylate cycle (M00012)
  Glycolysis, core module involving three-carbon compounds (M00002)
  Pentose phosphate pathway (Pentose phosphate cycle) (M00004)
  PRPP biosynthesis, ribose-5P => PRPP (M00005)
  Pentose phosphate pathway, oxidative phase, glucose-6P => ribulose-5P (M00006)
  Glycolysis (Embden-Meyerhof pathway), glucose => pyruvate (M00001)
  Pentose phosphate pathway, non-oxidative phase, fructose-6P => ribose-5P (M00007)
  Citrate cycle (TCA cycle, Krebs cycle) (M00009)
  Propanoyl-CoA metabolism, propanoyl-CoA => succinyl-CoA (M00741)
  Glycine cleavage system (M00621)
  Phosphate acetyltransferase-acetate kinase pathway, acetyl-CoA => acetate (M00579)
  Pyruvate oxidation, pyruvate => acetyl-CoA (M00307)
  Methylcitrate cycle (M00982)
